One subsystem of PKT (anicetdji/metabolic-modelling), a genome-scale metabolic model of Escherichia coli str. K-12 substr. MG1655: 14 reactions and 27 genes.
The model file names no subsystems; reactions are grouped by the subsystem or pathway that their identifiers have in BiGG, VMH, KEGG or MetaCyc, so a group may be only a fragment of its pathway.

1. Alanyl aminopeptidase (cys-gly), EC 3.4.11.1, 3.4.11.2, 3.4.11.23
   Cys Gly + H2O → L-Cysteine + Glycine  (cytosol)
   Genes: pepN [b0932] or pepA [b4260] or pepB [b2523] or pepD [b0237]

2. Cysteine Desulfhydrase, EC 4.4.1.1, 4.4.1.28, 4.4.1.8
   L-Cysteine + H2O → Hydrogen sulfide + Ammonium + Pyruvate  (cytosol)
   Genes: metC [b3008] or tnaA [b3708]

3. Cysteine synthase, EC 2.5.1.47, 2.5.1.65
   O-Acetyl-L-serine + Hydrogen sulfide → Acetate + L-Cysteine + H+  (cytosol)
   Genes: cysM [b2421] or cysK [b2414]

4. Cysteine transaminase, EC 2.6.1.1, 2.6.1.3
   2-Oxoglutarate + L-Cysteine → L-Glutamate + Mercaptopyruvate  (cytosol)
   Genes: aspC [b0928]

5. 3-mercaptopyruvate sulfurtransferase, EC 2.8.1.2
   Hydrogen cyanide + Mercaptopyruvate → H+ + Pyruvate + Thiocyanate  (cytosol)
   Genes: sseA [b2521]

6. D-cysteine desulfhydrase, EC 4.4.1.15
   D-Cysteine + H2O → Hydrogen sulfide + Ammonium + Pyruvate  (cytosol)
   Genes: dcyD [b1919]

7. L-cysteine sulfinic acid desulfurase, EC 4.1.1.12, 4.4.1.1
   3-Sulfino-L-alanine + 2 H+ → L-Alanine + Sulfur dioxide  (cytosol)
   Genes: csdA [b2810] or sufS [b1680]

8. Sulfate adenyltransferase, EC 2.7.7.4
   ATP + GTP + H2O + Sulfate → Adenosine 5'-phosphosulfate + GDP + Phosphate + Diphosphate  (cytosol)
   Genes: cysD [b2752] and cysN [b2751]

9. Adenylyl-sulfate kinase, EC 2.7.1.25
   Adenosine 5'-phosphosulfate + ATP → ADP + H+ + 3'-Phosphoadenylyl sulfate  (cytosol)
   Genes: cysC [b2750]

10. Phosphoadenylyl-sulfate reductase (thioredoxin), EC 1.8.4.8
   3'-Phosphoadenylyl sulfate + Reduced thioredoxin → 2 H+ + Adenosine 3',5'-bisphosphate + Sulfite + Oxidized thioredoxin  (cytosol)
   Genes: (trxC [b2582] and cysH [b2762]) or (trxA [b3781] and cysH [b2762])

11. 3',5'-bisphosphate nucleotidase, EC 3.1.3.7, 3.1.3.97
   H2O + Adenosine 3',5'-bisphosphate → AMP + Phosphate  (cytosol)
   Genes: cysQ [b4214]

12. Sulfite reductase (NADPH2), EC 1.8.1.2
   5 H+ + 3 NADPH + Sulfite → 3 H2O + Hydrogen sulfide + 3 NADP+  (cytosol)
   Genes: cysJ [b2764] and cysI [b2763]

13. Phosphoadenylyl-sulfate reductase (glutaredoxin), EC 1.8.4.8
   Glutaredoxin (reduced) + 3'-Phosphoadenylyl sulfate → Glutaredoxin (oxidized) + 2 H+ + Adenosine 3',5'-bisphosphate + Sulfite  (cytosol)
   Genes: (grxC [b3610] and cysH [b2762]) or (grxA [b0849] and cysH [b2762]) or (grxB [b1064] and cysH [b2762]) or (grxD [b1654] and cysH [b2762])

14. Serine O-acetyltransferase, EC 2.3.1.30
   Acetyl-CoA + L-Serine ⇌ O-Acetyl-L-serine + CoA  (cytosol)
   Genes: cysE [b3607]

Genes: cysC, pepN, pepA, pepB, pepD, cysQ, dcyD, metC, tnaA, cysM, cysK, csdA, sufS, aspC, sseA, trxC, cysH, trxA, grxC, grxA, grxB, grxD, cysD, cysN, cysE, cysJ, cysI

Subsystem: Cysteine Metabolism